A KEGG organism pathway
Organism: Bos taurus (cow) (Eukaryotes > Animals > Mammals > Artiodactyla)
The steps and any description are KEGG's general ones. This genome's genes are matched to them by orthology.

## Reaction sequence 1
Step 1: ADP => dADP. dADP + Thioredoxin disulfide + H2O <=> Thioredoxin + ADP (R02017, EC 1.17.4.1). Catalysed by ribonucleoside-diphosphate reductase subunit M1: RRM1 (505537); ribonucleoside-diphosphate reductase subunit M2: RRM2 (508167), RRM2B (528960).
Step 2: dADP <=> dATP. ATP + dADP <=> ADP + dATP (R01137, EC 2.7.4.6). Catalysed by nucleoside-diphosphate kinase: 104968435, NME1 (404189), NME6 (509354), NME3 (515663), NME7 (534611), NME2 (615447), NME4 (789324); adenylate/nucleoside-diphosphate kinase: AK9 (504511).
Step 3: New starting compound: GDP => dGDP. dGDP + Thioredoxin disulfide + H2O <=> GDP + Thioredoxin (R02019, EC 1.17.4.1). Catalysed by ribonucleoside-diphosphate reductase subunit M1: RRM1; ribonucleoside-diphosphate reductase subunit M2: RRM2, RRM2B.
Step 4: dGDP <=> dGTP. ATP + dGDP <=> ADP + dGTP (R01857, EC 2.7.4.6). Catalysed by nucleoside-diphosphate kinase: 104968435, NME1, NME6, NME3, NME7, NME2, NME4; adenylate/nucleoside-diphosphate kinase: AK9.
Step 5: New starting compound: CDP => dCDP. dCDP + Thioredoxin disulfide + H2O <=> Thioredoxin + CDP (R02024, EC 1.17.4.1). Catalysed by ribonucleoside-diphosphate reductase subunit M1: RRM1; ribonucleoside-diphosphate reductase subunit M2: RRM2, RRM2B.
Step 6: dCDP <=> dCTP. ATP + dCDP <=> ADP + dCTP (R02326, EC 2.7.4.6). Catalysed by nucleoside-diphosphate kinase: 104968435, NME1, NME6, NME3, NME7, NME2, NME4; adenylate/nucleoside-diphosphate kinase: AK9.
Step 7: New starting compound: UDP <=> dUDP. dUDP + Thioredoxin disulfide + H2O <=> Thioredoxin + UDP (R02018, EC 1.17.4.1). Catalysed by ribonucleoside-diphosphate reductase subunit M1: RRM1; ribonucleoside-diphosphate reductase subunit M2: RRM2, RRM2B.
Step 8: dUDP <=> dUTP. ATP + dUDP <=> ADP + dUTP (R02331, EC 2.7.4.6). Catalysed by nucleoside-diphosphate kinase: 104968435, NME1, NME6, NME3, NME7, NME2, NME4; adenylate/nucleoside-diphosphate kinase: AK9.

## Reaction sequence 2
Step 1: AMP => IMP. AMP + H2O <=> IMP + Ammonia (R00181, EC 3.5.4.6). Catalysed by AMP deaminase: AMPD1 (512748), AMPD2 (514185), AMPD3 (519803).
Step 2: IMP => Inosine. IMP + H2O <=> Inosine + Orthophosphate (R01126, EC 3.1.3.5). Catalysed by 5'-nucleotidase: NT5C2 (281951), NT5C1A (504454), NT5DC4 (522726), NT5C1B (527380), NT5C (532399), NT5M (616992); 5'-nucleotidase: NT5E (281363).
Step 3: From the substrate of step 1: AMP => Adenosine. AMP + H2O <=> Adenosine + Orthophosphate (R00183, EC 3.1.3.5). Catalysed by 5'-nucleotidase: NT5C2, NT5C1A, NT5DC4, NT5C1B, NT5C, NT5M; 5'-nucleotidase: NT5E.
Step 4: Adenosine => Inosine. Adenosine + H2O <=> Inosine + Ammonia (R01560, EC 3.5.4.4). Catalysed by adenosine deaminase: ADA (280712); purine-nucleoside/S-methyl-5'-thioadenosine phosphorylase / adenosine deaminase: LACC1 (537649); adenosine deaminase CECR1: ADA2 (617805).
Step 5: Inosine <=> Hypoxanthine. Inosine + Orthophosphate <=> Hypoxanthine + alpha-D-Ribose 1-phosphate (R01863, EC 2.4.2.1). Catalysed by purine-nucleoside phosphorylase: PNP (493724), 790312; purine-nucleoside/S-methyl-5'-thioadenosine phosphorylase / adenosine deaminase: LACC1.
Step 6: Hypoxanthine => Xanthine. Hypoxanthine + NAD+ + H2O <=> Xanthine + NADH + H+ (R01768, EC 1.17.1.4). Catalysed by xanthine dehydrogenase/oxidase: XDH (280960). Alternatively: Hypoxanthine + Oxygen + H2O <=> Xanthine + Hydrogen peroxide (R01769, EC 1.17.3.2). Catalysed by xanthine dehydrogenase/oxidase: XDH.
Step 7: Xanthine => Urate. Xanthine + NAD+ + H2O <=> Urate + NADH + H+ (R02103, EC 1.17.1.4). Catalysed by xanthine dehydrogenase/oxidase: XDH. Alternatively: Xanthine + H2O + Oxygen <=> Urate + Hydrogen peroxide (R02107, EC 1.17.3.2). Catalysed by xanthine dehydrogenase/oxidase: XDH.

## Reaction sequence 3
Step 1: UDP <=> dUDP. Reaction R02018 (RRM1, RRM2, RRM2B), as in step 7 of reaction sequence 1.
Step 2: dUDP <=> dUTP. Reaction R02331 (104968435, NME1, NME6, NME3, NME7, NME2, NME4, AK9), as in step 8 of reaction sequence 1.
Step 3: dUTP => dUMP. dUTP + H2O <=> dUMP + Diphosphate (R02100, EC 3.6.1.23). Catalysed by dUTP diphosphatase: DUT (507945).
Step 4: dUMP => dTMP. dUMP + 5,10-Methylenetetrahydrofolate <=> Dihydrofolate + dTMP (R02101, EC 2.1.1.45). Catalysed by thymidylate synthase: 112449363, TYMS (507631).
Step 5: dTMP => dTDP. ATP + dTMP <=> ADP + dTDP (R02094, EC 2.7.4.9). Catalysed by dTMP kinase: DTYMK (506946).
Step 6: dTDP <=> dTTP. ATP + dTDP <=> ADP + dTTP (R02093, EC 2.7.4.6). Catalysed by nucleoside-diphosphate kinase: 104968435, NME1, NME6, NME3, NME7, NME2, NME4; adenylate/nucleoside-diphosphate kinase: AK9.

## Reaction sequence 4
Step 1: IMP => N6-(1,2-Dicarboxyethyl)-AMP. GTP + IMP + L-Aspartate <=> GDP + Orthophosphate + N6-(1,2-Dicarboxyethyl)-AMP (R01135, EC 6.3.4.4). Catalysed by adenylosuccinate synthase: ADSS2 (522529), ADSS1 (784089).
Step 2: N6-(1,2-Dicarboxyethyl)-AMP => AMP. N6-(1,2-Dicarboxyethyl)-AMP <=> Fumarate + AMP (R01083, EC 4.3.2.2). Catalysed by adenylosuccinate lyase: ADSL (510949).
Step 3: AMP <=> ADP. ATP + AMP <=> 2 ADP (R00127, EC 2.7.4.3). Catalysed by adenylate kinase: AK1 (280715), AK2 (280716), AK7 (511269), AK4 (517063), AK5 (613448), AK8 (615606); adenylate kinase: AK6 (102216273); adenylate/nucleoside-diphosphate kinase: AK9. Alternatively: Nucleoside triphosphate + AMP <=> NDP + ADP (R00333, EC 2.7.4.10). Catalysed by nucleoside-triphosphate--adenylate kinase: AK3 (281613).
Step 4: ADP <=> ATP. ATP + NDP <=> ADP + Nucleoside triphosphate (R00331, EC 2.7.4.6). Catalysed by nucleoside-diphosphate kinase: 104968435, NME1, NME6, NME3, NME7, NME2, NME4; adenylate/nucleoside-diphosphate kinase: AK9.

## Reaction sequence 5
Step 1: IMP => Xanthosine 5'-phosphate. IMP + NAD+ + H2O <=> Xanthosine 5'-phosphate + NADH + H+ (R01130, EC 1.1.1.205). Catalysed by IMP dehydrogenase: IMPDH1 (504305), IMPDH2 (511969).
Step 2: Xanthosine 5'-phosphate => GMP. ATP + Xanthosine 5'-phosphate + Ammonia <=> AMP + Diphosphate + GMP (R01230, EC 6.3.5.2). Catalysed by GMP synthase (glutamine-hydrolysing): GMPS (511200). Alternatively: ATP + Xanthosine 5'-phosphate + L-Glutamine + H2O <=> AMP + Diphosphate + GMP + L-Glutamate (R01231, EC 6.3.5.2). Catalysed by GMP synthase (glutamine-hydrolysing): GMPS.
Step 3: GMP <=> GDP. ATP + GMP <=> ADP + GDP (R00332, EC 2.7.4.8). Catalysed by guanylate kinase: GUK1 (281217).
Step 4: GDP <=> GTP. ATP + GDP <=> ADP + GTP (R00330, EC 2.7.4.6). Catalysed by nucleoside-diphosphate kinase: 104968435, NME1, NME6, NME3, NME7, NME2, NME4; adenylate/nucleoside-diphosphate kinase: AK9.

## Reaction sequence 6
Step 1: UMP <=> UDP. ATP + UMP <=> ADP + UDP (R00158, EC 2.7.4.14). Catalysed by UMP-CMP kinase: CMPK1 (509965); UMP-CMP kinase 2, mitochondrial: CMPK2 (784304).
Step 2: UDP <=> UTP. ATP + UDP <=> ADP + UTP (R00156, EC 2.7.4.6). Catalysed by nucleoside-diphosphate kinase: 104968435, NME1, NME6, NME3, NME7, NME2, NME4; adenylate/nucleoside-diphosphate kinase: AK9.
Step 3: UTP => CTP. ATP + UTP + Ammonia <=> ADP + Orthophosphate + CTP (R00571, EC 6.3.4.2). Catalysed by CTP synthase: CTPS1 (506131), CTPS2 (767849). Alternatively: ATP + UTP + L-Glutamine + H2O <=> ADP + Orthophosphate + CTP + L-Glutamate (R00573, EC 6.3.4.2). Catalysed by CTP synthase: CTPS1, CTPS2.
Step 4: CTP <=> CDP. ATP + CDP <=> ADP + CTP (R00570, EC 2.7.4.6). Catalysed by nucleoside-diphosphate kinase: 104968435, NME1, NME6, NME3, NME7, NME2, NME4; adenylate/nucleoside-diphosphate kinase: AK9.

## Reaction sequence 7
Step 1: GMP => Guanosine. GMP + H2O <=> Guanosine + Orthophosphate (R01227, EC 3.1.3.5). Catalysed by 5'-nucleotidase: NT5C2, NT5C1A, NT5DC4, NT5C1B, NT5C, NT5M; 5'-nucleotidase: NT5E.
Step 2: Guanosine <=> Guanine. Guanosine + Orthophosphate <=> Guanine + alpha-D-Ribose 1-phosphate (R02147, EC 2.4.2.1). Catalysed by purine-nucleoside phosphorylase: PNP, 790312; purine-nucleoside/S-methyl-5'-thioadenosine phosphorylase / adenosine deaminase: LACC1.
Step 3: Guanine => Xanthine. Guanine + H2O <=> Xanthine + Ammonia (R01676, EC 3.5.4.3). Catalysed by guanine deaminase: GDA (525937).
Step 4: Xanthine => Urate. Reaction R02103 (XDH), as in step 7 of reaction sequence 2. Alternatively: Reaction R02107 (XDH), as in step 7 of reaction sequence 2.

## Further reactions
ADP => AMP. ADP + H2O <=> AMP + Orthophosphate (R00122, EC 3.6.1.5). Catalysed by apyrase: ENTPD1 (282223), ENTPD3 (506087), ENTPD8 (515532).
Adenine <=> AMP. AMP + Diphosphate <=> Adenine + 5-Phospho-alpha-D-ribose 1-diphosphate (R00190, EC 2.4.2.7). Catalysed by adenine phosphoribosyltransferase: APRT (519017).
Hypoxanthine => IMP. IMP + Diphosphate <=> Hypoxanthine + 5-Phospho-alpha-D-ribose 1-diphosphate (R01132, EC 2.4.2.8). Catalysed by hypoxanthine phosphoribosyltransferase: HPRT1 (281229), 510369.
GDP => GMP. GDP + H2O <=> GMP + Orthophosphate (R00328, EC 3.6.1.5, 3.6.1.6). Catalysed by apyrase: ENTPD1, ENTPD3, ENTPD8; ectonucleoside triphosphate diphosphohydrolase 5/6: ENTPD6 (508097), ENTPD5 (533096); soluble calcium-activated nucleotidase 1: CANT1 (518086); ectonucleoside triphosphate diphosphohydrolase 4: ENTPD4 (531411).
GMP => IMP. IMP + Ammonia + NADP+ <=> GMP + NADPH + H+ (R01134, EC 1.7.1.7). Catalysed by GMP reductase: GMPR2 (515837), GMPR (533000).
Deoxyguanosine => dGMP. ATP + Deoxyguanosine <=> ADP + dGMP (R01967, EC 2.7.1.113). Catalysed by deoxycitidine/deoxyadenosine/deoxyguanosine kinase: DCK (530642); deoxyguanosine kinase: DGUOK (509834).
dGMP => Deoxyguanosine. dGMP + H2O <=> Deoxyguanosine + Orthophosphate (R01968, EC 3.1.3.5, 3.1.3.89). Catalysed by 5'-nucleotidase: NT5C2, NT5C1A, NT5DC4, NT5C1B, NT5C, NT5M; 5'-deoxynucleotidase: HDDC2 (509282); 5'-nucleotidase: NT5E.
Deoxyguanosine <=> Guanine. Deoxyguanosine + Orthophosphate <=> Guanine + 2-Deoxy-D-ribose 1-phosphate (R01969, EC 2.4.2.1). Catalysed by purine-nucleoside phosphorylase: PNP, 790312.
Guanine => GMP. GMP + Diphosphate <=> Guanine + 5-Phospho-alpha-D-ribose 1-diphosphate (R01229, EC 2.4.2.8). Catalysed by hypoxanthine phosphoribosyltransferase: HPRT1, 510369.
dGMP <=> dGDP. ATP + dGMP <=> ADP + dGDP (R02090, EC 2.7.4.8). Catalysed by guanylate kinase: GUK1.
CDP => CMP. CDP + H2O <=> CMP + Orthophosphate (R00514, EC 3.6.1.5). Catalysed by apyrase: ENTPD1, ENTPD3, ENTPD8.
UMP => Uridine. UMP + H2O <=> Uridine + Orthophosphate (R00963, EC 3.1.3.5). Catalysed by 5'-nucleotidase: NT5C2, NT5C1A, NT5DC4, NT5C1B, NT5C, NT5M; 5'-nucleotidase: NT5E.
Uridine => UMP. ATP + Uridine <=> ADP + UMP (R00964, EC 2.7.1.48). Catalysed by uridine kinase: UCK1 (519697), UCKL1 (534046), UCK2 (541028).
Uridine => UMP. GTP + Uridine <=> GDP + UMP (R00968, EC 2.7.1.48). Catalysed by uridine kinase: UCK1, UCKL1, UCK2.
Uridine <=> Uracil. Uridine + Orthophosphate <=> Uracil + alpha-D-Ribose 1-phosphate (R01876, EC 2.4.2.3). Catalysed by uridine phosphorylase: UPP1 (515029), UPP2 (534937).
CMP => Cytidine. CMP + H2O <=> Cytidine + Orthophosphate (R00511, EC 3.1.3.5, 3.1.3.91). Catalysed by 5'-nucleotidase: NT5C2, NT5C1A, NT5DC4, NT5C1B, NT5C, NT5M; 5'-nucleotidase: NT5E; 7-methylguanosine nucleotidase: NT5C3B (511449), NT5C3A (511858), 534181.
Cytidine => CMP. ATP + Cytidine <=> ADP + CMP (R00513, EC 2.7.1.48). Catalysed by uridine kinase: UCK1, UCKL1, UCK2.
CMP <=> CDP. ATP + CMP <=> ADP + CDP (R00512, EC 2.7.4.14). Catalysed by UMP-CMP kinase: CMPK1; UMP-CMP kinase 2, mitochondrial: CMPK2.
Cytidine => CMP. GTP + Cytidine <=> GDP + CMP (R00517, EC 2.7.1.48). Catalysed by uridine kinase: UCK1, UCKL1, UCK2.
Cytidine => Uridine. Cytidine + H2O <=> Uridine + Ammonia (R01878, EC 3.5.4.5). Catalysed by cytidine deaminase: CDA (616377).
dCTP => dCMP. dCTP + H2O <=> dCMP + Diphosphate (R01668, EC 3.6.1.12). Catalysed by dCTP diphosphatase: DCTPP1 (614103).
dCMP => dUMP. dCMP + H2O <=> dUMP + Ammonia (R01663, EC 3.5.4.12). Catalysed by dCMP deaminase: DCTD (784292).
dUMP => dUDP. ATP + dUMP <=> ADP + dUDP (R02098, EC 2.7.4.9). Catalysed by dTMP kinase: DTYMK.
dUMP => Deoxyuridine. dUMP + H2O <=> Deoxyuridine + Orthophosphate (R02102, EC 3.1.3.5, 3.1.3.89). Catalysed by 5'-nucleotidase: NT5C2, NT5C1A, NT5DC4, NT5C1B, NT5C, NT5M; 5'-deoxynucleotidase: HDDC2; 5'-nucleotidase: NT5E.
Deoxyuridine => dUMP. ATP + Deoxyuridine <=> ADP + dUMP (R02099, EC 2.7.1.21). Catalysed by thymidine kinase: TK1 (504652), TK2 (615457).
dCMP => Deoxycytidine. dCMP + H2O <=> Deoxycytidine + Orthophosphate (R01664, EC 3.1.3.5, 3.1.3.89). Catalysed by 5'-nucleotidase: NT5C2, NT5C1A, NT5DC4, NT5C1B, NT5C, NT5M; 5'-deoxynucleotidase: HDDC2; 5'-nucleotidase: NT5E.
Deoxycytidine => dCMP. ATP + Deoxycytidine <=> ADP + dCMP (R01666, EC 2.7.1.74). Catalysed by deoxycitidine/deoxyadenosine/deoxyguanosine kinase: DCK.
dCMP <=> dCDP. ATP + dCMP <=> ADP + dCDP (R01665, EC 2.7.4.14). Catalysed by UMP-CMP kinase: CMPK1; UMP-CMP kinase 2, mitochondrial: CMPK2.
Deoxycytidine => Deoxyuridine. Deoxycytidine + H2O <=> Deoxyuridine + Ammonia (R02485, EC 3.5.4.5). Catalysed by cytidine deaminase: CDA.
dTMP => Thymidine. dTMP + H2O <=> Thymidine + Orthophosphate (R01569, EC 3.1.3.5, 3.1.3.89). Catalysed by 5'-nucleotidase: NT5C2, NT5C1A, NT5DC4, NT5C1B, NT5C, NT5M; 5'-deoxynucleotidase: HDDC2; 5'-nucleotidase: NT5E.
Thymidine => dTMP. ATP + Thymidine <=> ADP + dTMP (R01567, EC 2.7.1.21). Catalysed by thymidine kinase: TK1, TK2.
dTDP => dTMP. dTDP + H2O <=> dTMP + Orthophosphate (R02092, EC 3.6.1.5). Catalysed by apyrase: ENTPD1, ENTPD3, ENTPD8.
dTTP => dTDP. dTTP + H2O <=> dTDP + Orthophosphate (R02095, EC 3.6.1.5). Catalysed by apyrase: ENTPD1, ENTPD3, ENTPD8.
dTTP => dTMP. dTTP + H2O <=> dTMP + Diphosphate (R11323, EC 3.6.1.9, 3.6.1.-). Catalysed by ectonucleotide pyrophosphatase/phosphodiesterase family member 1/3: ENPP3 (529405), ENPP1 (615535); putative bifunctional nucleoside triphosphate pyrophosphatase / methyltransferase: 132344461, ASMTL (508458).
Adenosine <=> AMP. ATP + Adenosine <=> ADP + AMP (R00185, EC 2.7.1.20). Catalysed by adenosine kinase: ADK (783572).
Adenosine <=> Adenine. Adenosine + Orthophosphate <=> Adenine + alpha-D-Ribose 1-phosphate (R01561, EC 2.4.2.1). Catalysed by purine-nucleoside phosphorylase: PNP, 790312; purine-nucleoside/S-methyl-5'-thioadenosine phosphorylase / adenosine deaminase: LACC1.
Xanthine => Xanthosine 5'-phosphate. Xanthosine 5'-phosphate + Diphosphate <=> Xanthine + 5-Phospho-alpha-D-ribose 1-diphosphate (R02142, EC 2.4.2.8). Catalysed by hypoxanthine phosphoribosyltransferase: HPRT1, 510369.
Xanthosine 5'-phosphate => Xanthosine. Xanthosine 5'-phosphate + H2O <=> Xanthosine + Orthophosphate (R02719, EC 3.1.3.5). Catalysed by 5'-nucleotidase: NT5C2, NT5C1A, NT5DC4, NT5C1B, NT5C, NT5M; 5'-nucleotidase: NT5E.
Xanthosine <=> Xanthine. Xanthosine + Orthophosphate <=> Xanthine + alpha-D-Ribose 1-phosphate (R02297, EC 2.4.2.1). Catalysed by purine-nucleoside phosphorylase: PNP, 790312.
ATP => ADP. ATP + H2O <=> ADP + Orthophosphate (R00086, EC 3.6.1.15, 3.6.1.5, 3.6.1.-). Catalysed by adenosinetriphosphatase: ENTPD2 (100126045); apyrase: ENTPD1, ENTPD3, ENTPD8; nucleoside-triphosphatase: NTPCR (521103).
ATP => AMP. ATP + H2O <=> AMP + Diphosphate (R00087, EC 3.6.1.9). Catalysed by ectonucleotide pyrophosphatase/phosphodiesterase family member 1/3: ENPP3, ENPP1.
GTP => GDP. GTP + H2O <=> GDP + Orthophosphate (R00335, EC 3.6.1.5). Catalysed by apyrase: ENTPD1, ENTPD3, ENTPD8.
GTP => GMP. GTP + H2O <=> GMP + Diphosphate (R00426, EC 3.6.1.9). Catalysed by ectonucleotide pyrophosphatase/phosphodiesterase family member 1/3: ENPP3, ENPP1.
UTP => UDP. UTP + H2O <=> UDP + Orthophosphate (R00159, EC 3.6.1.5). Catalysed by apyrase: ENTPD1, ENTPD3, ENTPD8.
UTP => UMP. UTP + H2O <=> UMP + Diphosphate (R00662, EC 3.6.1.9, 3.6.1.-). Catalysed by ectonucleotide pyrophosphatase/phosphodiesterase family member 1/3: ENPP3, ENPP1; putative bifunctional nucleoside triphosphate pyrophosphatase / methyltransferase: 132344461, ASMTL.
CTP => CMP. CTP + H2O <=> CMP + Diphosphate (R00515, EC 3.6.1.9, 3.6.1.-). Catalysed by ectonucleotide pyrophosphatase/phosphodiesterase family member 1/3: ENPP3, ENPP1; putative bifunctional nucleoside triphosphate pyrophosphatase / methyltransferase: 132344461, ASMTL.
CTP => CDP. CTP + H2O <=> CDP + Orthophosphate (R00569, EC 3.6.1.5). Catalysed by apyrase: ENTPD1, ENTPD3, ENTPD8.
XTP => Xanthosine 5'-phosphate. XTP + H2O <=> Xanthosine 5'-phosphate + Diphosphate (R02720, EC 3.6.1.66). Catalysed by XTP/dITP diphosphohydrolase: ITPA (613653).
dIDP <=> dITP. ATP + dIDP <=> ADP + dITP (R03530, EC 2.7.4.6). Catalysed by nucleoside-diphosphate kinase: 104968435, NME1, NME6, NME3, NME7, NME2, NME4; adenylate/nucleoside-diphosphate kinase: AK9.
dITP => 2'-Deoxyinosine 5'-phosphate. dITP + H2O <=> 2'-Deoxyinosine 5'-phosphate + Diphosphate (R03531, EC 3.6.1.66). Catalysed by XTP/dITP diphosphohydrolase: ITPA.
2'-Deoxyinosine 5'-phosphate => Deoxyinosine. 2'-Deoxyinosine 5'-phosphate + H2O <=> Deoxyinosine + Orthophosphate (R12958, EC 3.1.3.5, 3.1.3.89). Catalysed by 5'-nucleotidase: NT5C2, NT5C1A, NT5DC4, NT5C1B, NT5C, NT5M; 5'-deoxynucleotidase: HDDC2; 5'-nucleotidase: NT5E.
Deoxyinosine <=> Hypoxanthine. Deoxyinosine + Orthophosphate <=> Hypoxanthine + 2-Deoxy-D-ribose 1-phosphate (R02748, EC 2.4.2.1). Catalysed by purine-nucleoside phosphorylase: PNP, 790312.
dIDP => 2'-Deoxyinosine 5'-phosphate. dIDP + H2O <=> 2'-Deoxyinosine 5'-phosphate + Orthophosphate (R10235, EC 3.6.1.64). Catalysed by U8 snoRNA-decapping enzyme: NUDT16 (512320).
ITP => IDP. ITP + H2O <=> IDP + Orthophosphate (R00719, EC 3.6.1.5). Catalysed by apyrase: ENTPD1, ENTPD3, ENTPD8.
IDP <=> ITP. ATP + IDP <=> ADP + ITP (R00722, EC 2.7.4.6). Catalysed by nucleoside-diphosphate kinase: 104968435, NME1, NME6, NME3, NME7, NME2, NME4; adenylate/nucleoside-diphosphate kinase: AK9.
IDP => IMP. IDP + H2O <=> IMP + Orthophosphate (R00961, EC 3.6.1.5, 3.6.1.6, 3.6.1.64). Catalysed by apyrase: ENTPD1, ENTPD3, ENTPD8; ectonucleoside triphosphate diphosphohydrolase 5/6: ENTPD6, ENTPD5; soluble calcium-activated nucleotidase 1: CANT1; ectonucleoside triphosphate diphosphohydrolase 4: ENTPD4; U8 snoRNA-decapping enzyme: NUDT16.
dAMP <=> dADP. ATP + dAMP <=> ADP + dADP (R01547, EC 2.7.4.3). Catalysed by adenylate kinase: AK1, AK2, AK7, AK4, AK5, AK8; adenylate kinase: AK6; adenylate/nucleoside-diphosphate kinase: AK9.
dAMP => Deoxyadenosine. dAMP + H2O <=> Deoxyadenosine + Orthophosphate (R02088, EC 3.1.3.5, 3.1.3.89). Catalysed by 5'-nucleotidase: NT5C2, NT5C1A, NT5DC4, NT5C1B, NT5C, NT5M; 5'-deoxynucleotidase: HDDC2; 5'-nucleotidase: NT5E.
Deoxyadenosine => dAMP. ATP + Deoxyadenosine <=> ADP + dAMP (R02089, EC 2.7.1.76). Catalysed by deoxycitidine/deoxyadenosine/deoxyguanosine kinase: DCK.
Deoxyadenosine => Deoxyinosine. Deoxyadenosine + H2O <=> Deoxyinosine + Ammonia (R02556, EC 3.5.4.4). Catalysed by adenosine deaminase: ADA; adenosine deaminase CECR1: ADA2.
Deoxyadenosine <=> Adenine. Deoxyadenosine + Orthophosphate <=> Adenine + 2-Deoxy-D-ribose 1-phosphate (R02557, EC 2.4.2.1). Catalysed by purine-nucleoside phosphorylase: PNP, 790312.

The pathway described above: Nucleotide metabolism - Bos taurus (cow)
KEGG pathway bta01232
Class: Pathway map

## Modules complete in this genome
Adenine ribonucleotide biosynthesis, IMP => ADP,ATP (M00049)
Guanine ribonucleotide biosynthesis, IMP => GDP,GTP (M00050)
Pyrimidine ribonucleotide biosynthesis, UMP => UDP/UTP,CDP/CTP (M00052)
Deoxyribonucleotide biosynthesis, ADP/GDP/CDP/UDP => dATP/dGTP/dCTP/dUTP (M00053)
Pyrimidine deoxyribonucleotide biosynthesis, UDP => dTTP (M00938)
Guanine ribonucleotide degradation, GMP => Urate (M00959)
Adenine ribonucleotide degradation, AMP => Urate (M00958)
